One carbon pool by folate in Streptococcus sp. HSISB1
Subsystem of 1316409.3 (emmamglass/Bacterial_Pathogens_GENRE_Database), a genome-scale metabolic model of Streptococcus sp. HSISB1. It holds 13 reactions and 9 genes.
The model file names no subsystems; reactions are grouped by the subsystem or pathway that their identifiers have in BiGG, VMH, KEGG or MetaCyc, so a group may be only a fragment of its pathway.
The model names genes by KEGG entries, such as lcn:C270_04450. These are probably homologs, not this organism's own genes.

- ATP + 5-Formyltetrahydrofolate → ADP + Phosphate + 5-10-Methenyltetrahydrofolate in the cytosol. 5-Formyltetrahydrofolate Cyclo-Ligase (EC 6.3.3.2), encoded by lcn:C270_04450 or sif:Sinf_1837.
- Tetrahydrofolate + N-Formyl-GAR + 2 H+ ⇌ 5-10-Methenyltetrahydrofolate + GAR + H2O in the cytosol. N2-Formyl-N1-(5-phospho-D-ribosyl)glycinamide formyltransferase (EC 2.1.2.2), encoded by sga:GALLO_0029.
- H+ + 10-Formyltetrahydrofolate ⇌ H2O + 5-10-Methenyltetrahydrofolate in the cytosol. Methenyltetrahydrofolate Cyclohydrolase (EC 3.5.4.9), encoded by sif:Sinf_0503.
- NADPH + 5-10-Methenyltetrahydrofolate ⇌ NADP + 5-10-Methylenetetrahydrofolate in the cytosol. Methylenetetrahydrofolate Dehydrogenase (Nadp+) (EC 1.5.1.5), encoded by sif:Sinf_0503.
- H+ + 5-Formyltetrahydrofolate → H2O + 5-10-Methenyltetrahydrofolate in the cytosol. RXN-6321 (EC 2.1.2.10), encoded by now:GBF35_40055.
- L-Methionyl-tRNA + 10-Formyltetrahydrofolate ⇌ N-Formylmethionyl-tRNA + H+ + Tetrahydrofolate in the cytosol. 10-Formyltetrahydrofolate:L-methionyl-tRNA N-formyltransferase (EC 2.1.2.9), encoded by sgg:SGGBAA2069_c04270 or eat:EAT1b_2867.
- ATP + Formate + Tetrahydrofolate ⇌ ADP + Phosphate + 10-Formyltetrahydrofolate in the cytosol. Formate--Tetrahydrofolate Ligase (EC 6.3.4.3), encoded by slu:KE3_1041.
- Folate + 2 NADPH + 2 H+ ⇌ 2 NADP + Tetrahydrofolate in the cytosol. 5,6,7,8-Tetrahydrofolate:Nadp+ Oxidoreductase (EC 1.5.1.3), encoded by sgg:SGGBAA2069_c12480.
- NADP + Tetrahydrofolate ⇌ NADPH + H+ + Dihydrofolate in the cytosol. 5,6,7,8-tetrahydrofolate:NADP+ oxidoreductase (EC 1.5.1.3), encoded by sgg:SGGBAA2069_c12480.
- NAD + Dihydrofolate ⇌ NADH + H+ + Folate in the cytosol. Dihydrofolate:NAD+ oxidoreductase (EC 1.5.1.3), encoded by sgg:SGGBAA2069_c12480.
- 2 NAD + Tetrahydrofolate ⇌ 2 NADH + 2 H+ + Folate in the cytosol. 5,6,7,8-Tetrahydrofolate:NAD+ oxidoreductase (EC 1.5.1.3), encoded by sgg:SGGBAA2069_c12480.
- NADP + Dihydrofolate ⇌ NADPH + H+ + Folate in the cytosol. Dihydrofolate:NADP+ oxidoreductase (EC 1.5.1.3), encoded by sgg:SGGBAA2069_c12480.
- NADH + H+ + Dihydrofolate ⇌ NAD + Tetrahydrofolate in the cytosol. 5,6,7,8-Tetrahydrofolate:NAD+ oxidoreductase (EC 1.5.1.3), encoded by sgg:SGGBAA2069_c12480.